Transport in Lactiplantibacillus plantarum
Subsystem of Lactobacillus plantarum strain DSM 2601 (Tjmoutinho/Lactobacillus), a genome-scale metabolic model of Lactiplantibacillus plantarum. It holds 107 reactions and 112 genes.
The model file names no subsystems; reactions are grouped by the subsystem or pathway that their identifiers have in BiGG, VMH, KEGG or MetaCyc, so a group may be only a fragment of its pathway.

reaction | equation | compartment | EC | gene rule | PMID
hydrogenase (ubiquinone-8: 2 protons) | 2 H+ [cytosol] + H2 [cytosol] + Ubiquinone-8 [cytosol] -> 2 H+ [extracellular] + Ubiquinol-8 [cytosol] | several | 1.18.99.1 | 1590_._345_._peg_._1838 | -
L-methionine R-oxide transport via ABC system | H2O [cytosol] + ATP [cytosol] + L-methionine R-oxide [extracellular] -> ADP [cytosol] + Phosphate [cytosol] + H+ [cytosol] + L-methionine R-oxide [cytosol] | several | - | (1590_._345_._peg_._1171 or 1590_._345_._peg_._2479 or 1590_._345_._peg_._271) and (1590_._345_._peg_._1172 or 1590_._345_._peg_._2481 or 1590_._345_._peg_._270) | -
Lead (Pb+2) ABC transporter | H2O [cytosol] + ATP [cytosol] + Pb [cytosol] -> ADP [cytosol] + Phosphate [cytosol] + H+ [cytosol] + Pb [extracellular] | several | - | 1590_._345_._peg_._1019 or 1590_._345_._peg_._2100 or 1590_._345_._peg_._2565 | -
glycine transport in/out via proton symport | Glycine [extracellular] + H+ [extracellular] <-> Glycine [cytosol] + H+ [cytosol] | several | 2.A.3.1.- | 1590_._345_._peg_._1071 or 1590_._345_._peg_._2545 or 1590_._345_._peg_._333 | -
oligopeptide-transporting ATPase | H2O [cytosol] + ATP [cytosol] + L-alanylglycine [extracellular] -> ADP [cytosol] + Phosphate [cytosol] + H+ [cytosol] + L-alanylglycine [cytosol] | several | 3.6.3.23, 3.A.1.5.- | 1590_._345_._peg_._771 or 1590_._345_._peg_._769 or 1590_._345_._peg_._770 or (1590_._345_._peg_._1543 or 1590_._345_._peg_._2359 or 1590_._345_._peg_._2360 or 1590_._345_._peg_._2919 or 1590_._345_._peg_._2939 or 1590_._345_._peg_._3001 or 1590_._345_._peg_._767) | -
Dipeptide transport via ABC system (ala-thr) | H2O [cytosol] + ATP [cytosol] + ala-L-Thr-L [extracellular] -> ADP [cytosol] + Phosphate [cytosol] + H+ [cytosol] + ala-L-Thr-L [cytosol] | several | 3.A.1.5.- | 1590_._345_._peg_._771 or 1590_._345_._peg_._769 or 1590_._345_._peg_._770 or (1590_._345_._peg_._1543 or 1590_._345_._peg_._2359 or 1590_._345_._peg_._2360 or 1590_._345_._peg_._2919 or 1590_._345_._peg_._2939 or 1590_._345_._peg_._3001 or 1590_._345_._peg_._767) | -
Dipeptide transport via ABC system (ala-glu) | H2O [cytosol] + ATP [cytosol] + ala-L-glu-L [extracellular] -> ADP [cytosol] + Phosphate [cytosol] + H+ [cytosol] + ala-L-glu-L [cytosol] | several | 3.A.1.5.- | 1590_._345_._peg_._771 or 1590_._345_._peg_._769 or 1590_._345_._peg_._770 or (1590_._345_._peg_._1543 or 1590_._345_._peg_._2359 or 1590_._345_._peg_._2360 or 1590_._345_._peg_._2919 or 1590_._345_._peg_._2939 or 1590_._345_._peg_._3001 or 1590_._345_._peg_._767) | -
salicin transport via PEP:Pyr PTS | Phosphoenolpyruvate [cytosol] + Salicin [extracellular] <-> Pyruvate [cytosol] + Salicin-6P [cytosol] | several | - | (1590_._345_._peg_._1632 or 1590_._345_._peg_._2171 or 1590_._345_._peg_._2268 or 1590_._345_._peg_._2679 or 1590_._345_._peg_._2692) and (1590_._345_._peg_._1632 or 1590_._345_._peg_._2171 or 1590_._345_._peg_._2679 or 1590_._345_._peg_._2692) and (1590_._345_._peg_._1632 or 1590_._345_._peg_._2171 or 1590_._345_._peg_._2679 or 1590_._345_._peg_._2692) and 1590_._345_._peg_._777 | -
D-glucosamine transport via PEP:Pyr PTS | Phosphoenolpyruvate [cytosol] + GLUM [extracellular] <-> Pyruvate [cytosol] + D-Glucosamine phosphate [cytosol] | several | - | 1590_._345_._peg_._777 | -
D-fructose transport via PEP:Pyr PTS | Phosphoenolpyruvate [cytosol] + D-Fructose [extracellular] <-> Pyruvate [cytosol] + D-fructose-1-phosphate [cytosol] | several | - | (1590_._345_._peg_._2683 or 1590_._345_._peg_._576) and (1590_._345_._peg_._2683 or 1590_._345_._peg_._576) and 1590_._345_._peg_._576 and 1590_._345_._peg_._777 | -
mannitol transport via PEP:Pyr PTS | Phosphoenolpyruvate [cytosol] + D-Mannitol [extracellular] <-> Pyruvate [cytosol] + D-mannitol-1-phosphate [cytosol] | several | - | 1590_._345_._peg_._2388 and 1590_._345_._peg_._2388 and 1590_._345_._peg_._2390 and 1590_._345_._peg_._777 | -
maltose transport via PEP:Pyr PTS | Phosphoenolpyruvate [cytosol] + Maltose [extracellular] <-> Pyruvate [cytosol] + maltose-6-phosphate [cytosol] | several | - | 1590_._345_._peg_._777 | -
sucrose transport via PEP:Pyr PTS | Phosphoenolpyruvate [cytosol] + Sucrose [extracellular] <-> Pyruvate [cytosol] + 6-Phosphosucrose [cytosol] | several | - | (1590_._345_._peg_._2348 or 1590_._345_._peg_._640) and (1590_._345_._peg_._2348 or 1590_._345_._peg_._640) and 1590_._345_._peg_._777 | -
Galactitol transport via PEP:Pyr PTS | Phosphoenolpyruvate [cytosol] + Dulcose [extracellular] <-> Pyruvate [cytosol] + Galactitol 1-phosphate [cytosol] | several | - | 1590_._345_._peg_._777 and 1590_._345_._peg_._850 and 1590_._345_._peg_._851 | -
N-Acetyl-D-glucosamine transport via PEP:Pyr PTS | Phosphoenolpyruvate [cytosol] + N-Acetyl-D-glucosamine [extracellular] <-> Pyruvate [cytosol] + N-Acetyl-D-glucosamine 6-phosphate [cytosol] | several | - | (1590_._345_._peg_._1272 or 1590_._345_._peg_._2026) and (1590_._345_._peg_._1272 or 1590_._345_._peg_._2026) and 1590_._345_._peg_._777 | -
arbutin transport via PEP:Pyr PTS | Phosphoenolpyruvate [cytosol] + Ursin [extracellular] <-> Pyruvate [cytosol] + Arbutin-6P [cytosol] | several | - | (1590_._345_._peg_._1632 or 1590_._345_._peg_._2171 or 1590_._345_._peg_._2268 or 1590_._345_._peg_._2679 or 1590_._345_._peg_._2692) and (1590_._345_._peg_._1632 or 1590_._345_._peg_._2171 or 1590_._345_._peg_._2679 or 1590_._345_._peg_._2692) and (1590_._345_._peg_._1632 or 1590_._345_._peg_._2171 or 1590_._345_._peg_._2679 or 1590_._345_._peg_._2692) and 1590_._345_._peg_._777 | -
D-sorbitol transport via PEP:Pyr PTS | Phosphoenolpyruvate [cytosol] + Sorbitol [extracellular] <-> Pyruvate [cytosol] + Sorbitol 6-phosphate [cytosol] | several | - | 1590_._345_._peg_._2890 and 1590_._345_._peg_._2892 and 1590_._345_._peg_._777 | -
D-mannose transport via PEP:Pyr PTS | Phosphoenolpyruvate [cytosol] + D-Mannose [extracellular] <-> Pyruvate [cytosol] + D-mannose-6-phosphate [cytosol] | several | - | 1590_._345_._peg_._2723 or ((1590_._345_._peg_._2721 or 1590_._345_._peg_._2726 or 1590_._345_._peg_._2727) and (1590_._345_._peg_._2721 or 1590_._345_._peg_._2726 or 1590_._345_._peg_._2727) and 1590_._345_._peg_._2722 and 1590_._345_._peg_._777) | -
D-glucose transport via PEP:Pyr PTS | D-Glucose [extracellular] + Phosphoenolpyruvate [cytosol] <-> Pyruvate [cytosol] + D-glucose-6-phosphate [cytosol] | several | - | 1590_._345_._peg_._777 | -
trehalose transport via PEP:Pyr PTS | Phosphoenolpyruvate [cytosol] + TRHL [extracellular] <-> Pyruvate [cytosol] + Trehalose 6-phosphate [cytosol] | several | - | (1590_._345_._peg_._2409 or 1590_._345_._peg_._2410 or 1590_._345_._peg_._658) and (1590_._345_._peg_._2409 or 1590_._345_._peg_._2410 or 1590_._345_._peg_._658) and 1590_._345_._peg_._777 | -
cellobiose transport via PEP:Pyr PTS | Phosphoenolpyruvate [cytosol] + CELB [extracellular] <-> Pyruvate [cytosol] + cellobiose 6-phoshate [cytosol] | several | - | ((1590_._345_._peg_._1469 or 1590_._345_._peg_._2267) and (1590_._345_._peg_._1862 or 1590_._345_._peg_._2061 or 1590_._345_._peg_._2269 or 1590_._345_._peg_._2426 or 1590_._345_._peg_._2673 or 1590_._345_._peg_._3048 or 1590_._345_._peg_._3051)) or (1590_._345_._peg_._1470 or 1590_._345_._peg_._2060 or 1590_._345_._peg_._2268) | -
Cadmium-translocating P-type ATPase | H2O [cytosol] + ATP [cytosol] + Cd2+ [cytosol] -> ADP [cytosol] + Phosphate [cytosol] + H+ [cytosol] + Cd2+ [extracellular] | several | 3.6.3.3, 3.6.3.46, 3.A.3.-.- | 1590_._345_._peg_._1019 or 1590_._345_._peg_._2100 or 1590_._345_._peg_._2565 | -
ATP phosphohydrolase (glycerol-3-phosphate-importing) | H2O [cytosol] + ATP [cytosol] + Glycerol-3-phosphate [extracellular] -> ADP [cytosol] + Phosphate [cytosol] + H+ [cytosol] + Glycerol-3-phosphate [cytosol] | several | 3.6.3.20, 7.6.2.j | 1590_._345_._peg_._906 or 1590_._345_._peg_._905 | -
H2Ot5 | H2O [cytosol] -> H2O [extracellular] | several | - | - | -
Na+/glutamate symport | L-Glutamate [extracellular] + Na+ [extracellular] <-> L-Glutamate [cytosol] + Na+ [cytosol] | several | - | 1590_._345_._peg_._1894 | -
L-arabinose transport via proton symport | H+ [extracellular] + L-Arabinose [extracellular] <-> H+ [cytosol] + L-Arabinose [cytosol] | several | - | 1590_._345_._peg_._860 | -
oligopeptide-transporting ATPase | H2O [cytosol] + ATP [cytosol] + Cys-Gly [extracellular] -> ADP [cytosol] + Phosphate [cytosol] + H+ [cytosol] + Cys-Gly [cytosol] | several | 3.6.3.23, 3.A.1.5.- | 1590_._345_._peg_._771 or 1590_._345_._peg_._769 or 1590_._345_._peg_._770 or (1590_._345_._peg_._1543 or 1590_._345_._peg_._2359 or 1590_._345_._peg_._2360 or 1590_._345_._peg_._2919 or 1590_._345_._peg_._2939 or 1590_._345_._peg_._3001 or 1590_._345_._peg_._767) | -
D-gluconate transport via proton symport, reversible | H+ [extracellular] + GLCN [extracellular] <-> H+ [cytosol] + GLCN [cytosol] | several | - | 1590_._345_._peg_._756 | -
Ammonia transport via diffusion | NH3 [extracellular] <-> NH3 [cytosol] | several | - | 1590_._345_._peg_._2491 | -
iron (II) transport via ABC system | H2O [cytosol] + ATP [cytosol] + Fe2+ [extracellular] -> ADP [cytosol] + Phosphate [cytosol] + H+ [cytosol] + Fe2+ [cytosol] | several | - | 1590_._345_._peg_._43 | -
oligopeptide-transporting ATPase | H2O [cytosol] + ATP [cytosol] + Gly-Met [extracellular] -> ADP [cytosol] + Phosphate [cytosol] + H+ [cytosol] + Gly-Met [cytosol] | several | 3.6.3.23, 3.A.1.5.- | 1590_._345_._peg_._771 or 1590_._345_._peg_._769 or 1590_._345_._peg_._770 or (1590_._345_._peg_._1543 or 1590_._345_._peg_._2359 or 1590_._345_._peg_._2360 or 1590_._345_._peg_._2919 or 1590_._345_._peg_._2939 or 1590_._345_._peg_._3001 or 1590_._345_._peg_._767) | -
phosphate-transporting ATPase | H2O [cytosol] + ATP [cytosol] + Phosphate [extracellular] <-> ADP [cytosol] + 2 Phosphate [cytosol] + H+ [cytosol] | several | 3.6.3.27, 3.A.1.7.-, 7.3.2.1 | (1590_._345_._peg_._2866 or 1590_._345_._peg_._2876) and (1590_._345_._peg_._2879 or 1590_._345_._peg_._2880) and 1590_._345_._peg_._2877 and 1590_._345_._peg_._2878 | -
nonpolar-amino-acid-transporting ATPase | H2O [cytosol] + ATP [cytosol] + L-Methionine [extracellular] -> ADP [cytosol] + Phosphate [cytosol] + L-Methionine [cytosol] + H+ [cytosol] | several | 3.6.3.22 | (1590_._345_._peg_._1171 or 1590_._345_._peg_._2479 or 1590_._345_._peg_._271) and (1590_._345_._peg_._1172 or 1590_._345_._peg_._2481 or 1590_._345_._peg_._270) | -
cytochrome oxidase bo3 (ubiquinol-8: 2.5 protons) | 0.5 O2 [cytosol] + 2.5 H+ [cytosol] + Ubiquinol-8 [cytosol] -> H2O [cytosol] + 2.5 H+ [extracellular] + Ubiquinone-8 [cytosol] | several | - | 1590_._345_._peg_._1838 and 1590_._345_._peg_._1839 | -
Choline ABC transport | H2O [cytosol] + ATP [cytosol] + Choline sulfate [extracellular] -> ADP [cytosol] + Phosphate [cytosol] + H+ [cytosol] + Choline sulfate [cytosol] | several | - | 1590_._345_._peg_._143 | -
zinc transport via ABC system | H2O [cytosol] + ATP [cytosol] + Zn2+ [extracellular] -> ADP [cytosol] + Phosphate [cytosol] + Zn2+ [cytosol] + H+ [cytosol] | several | 3.A.1.15.-, 7.2.2.s | 1590_._345_._peg_._3073 | -
choline transport via ABC system | H2O [cytosol] + ATP [cytosol] + Choline [extracellular] -> ADP [cytosol] + Phosphate [cytosol] + H+ [cytosol] + Choline [cytosol] | several | - | 1590_._345_._peg_._143 | -
oligopeptide-transporting ATPase | H2O [cytosol] + ATP [cytosol] + ala-L-asp-L [extracellular] -> ADP [cytosol] + Phosphate [cytosol] + H+ [cytosol] + ala-L-asp-L [cytosol] | several | 3.6.3.23, 3.A.1.5.- | 1590_._345_._peg_._771 or 1590_._345_._peg_._769 or 1590_._345_._peg_._770 or (1590_._345_._peg_._1543 or 1590_._345_._peg_._2359 or 1590_._345_._peg_._2360 or 1590_._345_._peg_._2919 or 1590_._345_._peg_._2939 or 1590_._345_._peg_._3001 or 1590_._345_._peg_._767) | -
Gly-Phe ABC transporters | H2O [cytosol] + ATP [cytosol] + Gly-Phe [extracellular] -> ADP [cytosol] + Phosphate [cytosol] + H+ [cytosol] + Gly-Phe [cytosol] | several | 3.A.1.5.- | 1590_._345_._peg_._771 or 1590_._345_._peg_._769 or 1590_._345_._peg_._770 or (1590_._345_._peg_._1543 or 1590_._345_._peg_._2359 or 1590_._345_._peg_._2360 or 1590_._345_._peg_._2919 or 1590_._345_._peg_._2939 or 1590_._345_._peg_._3001 or 1590_._345_._peg_._767) | -
D-serine transport via proton symport | H+ [extracellular] + D-Serine [extracellular] <-> H+ [cytosol] + D-Serine [cytosol] | several | 2.A.3.1.- | 1590_._345_._peg_._1071 or 1590_._345_._peg_._2545 or 1590_._345_._peg_._333 | -
SERt2 | L-Serine [extracellular] + H+ [extracellular] <-> L-Serine [cytosol] + H+ [cytosol] | several | 2.A.42.-.- | (1590_._345_._peg_._1071 or 1590_._345_._peg_._2545 or 1590_._345_._peg_._333) or 1590_._345_._peg_._3091 | -
D-xylose transport in via proton symport | H+ [extracellular] + Xylose [extracellular] <-> H+ [cytosol] + Xylose [cytosol] | several | - | 1590_._345_._peg_._860 or (1590_._345_._peg_._1715 or 1590_._345_._peg_._2470) | -
ferrichrome transport via ABC system | H2O [cytosol] + ATP [cytosol] + Ferrichrome [extracellular] -> ADP [cytosol] + Phosphate [cytosol] + H+ [cytosol] + Ferrichrome [cytosol] | several | - | 1590_._345_._peg_._2144 | -
D-methionine transport via ABC system | H2O [cytosol] + ATP [cytosol] + D-Methionine [extracellular] -> ADP [cytosol] + Phosphate [cytosol] + H+ [cytosol] + D-Methionine [cytosol] | several | 7.4.2.j | (1590_._345_._peg_._1171 or 1590_._345_._peg_._2479 or 1590_._345_._peg_._271) and (1590_._345_._peg_._1172 or 1590_._345_._peg_._2481 or 1590_._345_._peg_._270) | -
Butyro-betaine ABC transport | H2O [cytosol] + ATP [cytosol] + Butyro-betaine [extracellular] -> ADP [cytosol] + Phosphate [cytosol] + H+ [cytosol] + Butyro-betaine [cytosol] | several | - | 1590_._345_._peg_._2506 and 1590_._345_._peg_._2506 and 1590_._345_._peg_._2507 | -
Gly-Cys ABC transporters | H2O [cytosol] + ATP [cytosol] + Gly-Cys [extracellular] -> ADP [cytosol] + Phosphate [cytosol] + H+ [cytosol] + Gly-Cys [cytosol] | several | 3.A.1.5.- | 1590_._345_._peg_._771 or 1590_._345_._peg_._769 or 1590_._345_._peg_._770 or (1590_._345_._peg_._1543 or 1590_._345_._peg_._2359 or 1590_._345_._peg_._2360 or 1590_._345_._peg_._2919 or 1590_._345_._peg_._2939 or 1590_._345_._peg_._3001 or 1590_._345_._peg_._767) | -
Xanthine ion-coupled transport | H+ [extracellular] + XAN [extracellular] <-> H+ [cytosol] + XAN [cytosol] | several | 2.A.40.-.- | 1590_._345_._peg_._1406 | -
oligopeptide-transporting ATPase | H2O [cytosol] + ATP [cytosol] + Gly-Gln [extracellular] -> ADP [cytosol] + Phosphate [cytosol] + H+ [cytosol] + Gly-Gln [cytosol] | several | 3.6.3.23, 3.A.1.5.- | 1590_._345_._peg_._771 or 1590_._345_._peg_._769 or 1590_._345_._peg_._770 or (1590_._345_._peg_._1543 or 1590_._345_._peg_._2359 or 1590_._345_._peg_._2360 or 1590_._345_._peg_._2919 or 1590_._345_._peg_._2939 or 1590_._345_._peg_._3001 or 1590_._345_._peg_._767) | -
allantoin transport in via proton symport | H+ [extracellular] + Allantoin [extracellular] <-> H+ [cytosol] + Allantoin [cytosol] | several | - | 1590_._345_._peg_._2573 | -
riboflavin transport in via proton symport | H+ [extracellular] + Riboflavin [extracellular] <-> H+ [cytosol] + Riboflavin [cytosol] | several | - | 1590_._345_._peg_._395 | -
D-alanine transport via proton symport | H+ [extracellular] + D-Alanine [extracellular] <-> H+ [cytosol] + D-Alanine [cytosol] | several | 2.A.3.1.- | (1590_._345_._peg_._1071 or 1590_._345_._peg_._2545 or 1590_._345_._peg_._333) or (1590_._345_._peg_._1071 or 1590_._345_._peg_._2545 or 1590_._345_._peg_._333) | -
D-galactose transport in via proton symport | H+ [extracellular] + Galactose [extracellular] <-> H+ [cytosol] + Galactose [cytosol] | several | - | 1590_._345_._peg_._860 | -
cytosine transport in via proton symport | H+ [extracellular] + Cytosine [extracellular] <-> H+ [cytosol] + Cytosine [cytosol] | several | - | 1590_._345_._peg_._2573 | -
Na+/malate symporter | L-Malate [extracellular] + Na+ [extracellular] <-> L-Malate [cytosol] + Na+ [cytosol] | several | - | 1590_._345_._peg_._1815 or 1590_._345_._peg_._2969 | -
Maltose permease MAL31 | H+ [extracellular] + L-Malate [extracellular] <-> H+ [cytosol] + L-Malate [cytosol] | several | 2.A.56.-.- | 1590_._345_._peg_._1815 or 1590_._345_._peg_._2969 | -
Thiamine transporter | H+ [extracellular] + Thiamin [extracellular] <-> H+ [cytosol] + Thiamin [cytosol] | several | - | 1590_._345_._peg_._2573 | -
L-lactate reversible transport via proton symport | H+ [extracellular] + L-Lactate [extracellular] <-> H+ [cytosol] + L-Lactate [cytosol] | several | - | 1590_._345_._peg_._336 | -
L-lysine reversible transport via proton symport | L-Lysine [extracellular] + H+ [extracellular] <-> L-Lysine [cytosol] + H+ [cytosol] | several | - | 1590_._345_._peg_._1740 | -
Glycine betaine transport via ABC system | H2O [cytosol] + ATP [cytosol] + BET [extracellular] -> ADP [cytosol] + Phosphate [cytosol] + H+ [cytosol] + BET [cytosol] | several | 3.A.1.12.- | (1590_._345_._peg_._2506 and 1590_._345_._peg_._2506 and 1590_._345_._peg_._2507) or 1590_._345_._peg_._2507 | -
Gly-Try ABC transporters | H2O [cytosol] + ATP [cytosol] + Gly-Tyr [extracellular] -> ADP [cytosol] + Phosphate [cytosol] + H+ [cytosol] + Gly-Tyr [cytosol] | several | 3.A.1.5.- | 1590_._345_._peg_._771 or 1590_._345_._peg_._769 or 1590_._345_._peg_._770 or (1590_._345_._peg_._1543 or 1590_._345_._peg_._2359 or 1590_._345_._peg_._2360 or 1590_._345_._peg_._2919 or 1590_._345_._peg_._2939 or 1590_._345_._peg_._3001 or 1590_._345_._peg_._767) | -
ATP phosphohydrolase (ferric-ion-transporting) | H2O [cytosol] + ATP [cytosol] + fe3 [extracellular] -> ADP [cytosol] + Phosphate [cytosol] + H+ [cytosol] + fe3 [cytosol] | several | 3.6.3.30, 7.2.2.e | - | -
Proton sodium antiport | H+ [cytosol] + Na+ [extracellular] <-> H+ [extracellular] + Na+ [cytosol] | several | - | (1590_._345_._peg_._1901 or 1590_._345_._peg_._2530) or (1590_._345_._peg_._1328 or 1590_._345_._peg_._1379 or 1590_._345_._peg_._1572 or 1590_._345_._peg_._1648) or (1590_._345_._peg_._1328 or 1590_._345_._peg_._1379 or 1590_._345_._peg_._1572 or 1590_._345_._peg_._1648) | -
manganese transport in via proton symport | Mn2+ [extracellular] + H+ [extracellular] -> Mn2+ [cytosol] + H+ [cytosol] | several | 2.A.55.-.- | 1590_._345_._peg_._1032 or 1590_._345_._peg_._2046 or 1590_._345_._peg_._2416 | -
cobalt transport in/out via permease (no H+) | Co2+ [cytosol] <-> Co2+ [extracellular] | several | - | 1590_._345_._peg_._819 | -
arsenobetaine transport in via ABC system | H2O [cytosol] + ATP [cytosol] + ARSENOBETAINE [extracellular] -> ADP [cytosol] + Phosphate [cytosol] + H+ [cytosol] + ARSENOBETAINE [cytosol] | several | - | 1590_._345_._peg_._2506 and 1590_._345_._peg_._2506 and 1590_._345_._peg_._2507 | -
L-methionine S-oxide transport via ABC system | H2O [cytosol] + ATP [cytosol] + L-Methionine S-oxide [extracellular] -> ADP [cytosol] + Phosphate [cytosol] + H+ [cytosol] + L-Methionine S-oxide [cytosol] | several | - | (1590_._345_._peg_._1171 or 1590_._345_._peg_._2479 or 1590_._345_._peg_._271) and (1590_._345_._peg_._1172 or 1590_._345_._peg_._2481 or 1590_._345_._peg_._270) | -
Transport of a-ketoglutarate, extracellular | 2-Oxoglutarate [extracellular] + H+ [extracellular] <-> 2-Oxoglutarate [cytosol] + H+ [cytosol] | several | 2.A.1.6.- | 1590_._345_._peg_._1815 or 1590_._345_._peg_._2969 | -
Mercury (Hg+2) ABC transporter | H2O [cytosol] + ATP [cytosol] + Hg2+ [cytosol] -> ADP [cytosol] + Phosphate [cytosol] + H+ [cytosol] + Hg2+ [extracellular] | several | - | 1590_._345_._peg_._1019 or 1590_._345_._peg_._2100 or 1590_._345_._peg_._2565 | -
oligopeptide-transporting ATPase | H2O [cytosol] + ATP [cytosol] + Ala-Leu [extracellular] -> ADP [cytosol] + Phosphate [cytosol] + H+ [cytosol] + Ala-Leu [cytosol] | several | 3.6.3.23, 3.A.1.5.- | 1590_._345_._peg_._771 or 1590_._345_._peg_._769 or 1590_._345_._peg_._770 or (1590_._345_._peg_._1543 or 1590_._345_._peg_._2359 or 1590_._345_._peg_._2360 or 1590_._345_._peg_._2919 or 1590_._345_._peg_._2939 or 1590_._345_._peg_._3001 or 1590_._345_._peg_._767) | -
oligopeptide-transporting ATPase | H2O [cytosol] + ATP [cytosol] + gly-asp-L [extracellular] -> ADP [cytosol] + Phosphate [cytosol] + H+ [cytosol] + gly-asp-L [cytosol] | several | 3.6.3.23 | 1590_._345_._peg_._771 or 1590_._345_._peg_._769 or 1590_._345_._peg_._770 or (1590_._345_._peg_._1543 or 1590_._345_._peg_._2359 or 1590_._345_._peg_._2360 or 1590_._345_._peg_._2919 or 1590_._345_._peg_._2939 or 1590_._345_._peg_._3001 or 1590_._345_._peg_._767) | -
Citrate transport via succinate antiport | Succinate [cytosol] + Citrate [extracellular] <-> Succinate [extracellular] + Citrate [cytosol] | several | - | 1590_._345_._peg_._1804 | -
cytochrome oxidase bd (menaquinol-8: 2 protons) | 0.5 O2 [cytosol] + 2 H+ [cytosol] + Menaquinol 8 [cytosol] -> H2O [cytosol] + 2 H+ [extracellular] + Menaquinone 8 [cytosol] | several | - | 1590_._345_._peg_._1838 or 1590_._345_._peg_._1839 | -
monosaccharide-transporting ATPase | H2O [cytosol] + ATP [cytosol] + D-Ribose [extracellular] -> ADP [cytosol] + Phosphate [cytosol] + H+ [cytosol] + D-Ribose [cytosol] | several | 3.6.3.17 | 1590_._345_._peg_._2896 | -
Hypoxanthine ion-coupled transport | H+ [extracellular] + HYXN [extracellular] <-> H+ [cytosol] + HYXN [cytosol] | several | - | 1590_._345_._peg_._1408 or 1590_._345_._peg_._1602 | -
Crotono-betaine ABC transport | H2O [cytosol] + ATP [cytosol] + crotonobetaine [extracellular] -> ADP [cytosol] + Phosphate [cytosol] + H+ [cytosol] + crotonobetaine [cytosol] | several | - | 1590_._345_._peg_._2506 and 1590_._345_._peg_._2506 and 1590_._345_._peg_._2507 | -
Dipeptide transport via ABC system (gly-pro-L) | H2O [cytosol] + ATP [cytosol] + gly-pro-L [extracellular] -> ADP [cytosol] + Phosphate [cytosol] + H+ [cytosol] + gly-pro-L [cytosol] | several | 3.A.1.5.- | 1590_._345_._peg_._771 or 1590_._345_._peg_._769 or 1590_._345_._peg_._770 or (1590_._345_._peg_._1543 or 1590_._345_._peg_._2359 or 1590_._345_._peg_._2360 or 1590_._345_._peg_._2919 or 1590_._345_._peg_._2939 or 1590_._345_._peg_._3001 or 1590_._345_._peg_._767) | -
Gly-Leu ABC transporters | H2O [cytosol] + ATP [cytosol] + Gly-Leu [extracellular] -> ADP [cytosol] + Phosphate [cytosol] + H+ [cytosol] + Gly-Leu [cytosol] | several | 3.A.1.5.- | 1590_._345_._peg_._771 or 1590_._345_._peg_._769 or 1590_._345_._peg_._770 or (1590_._345_._peg_._1543 or 1590_._345_._peg_._2359 or 1590_._345_._peg_._2360 or 1590_._345_._peg_._2919 or 1590_._345_._peg_._2939 or 1590_._345_._peg_._3001 or 1590_._345_._peg_._767) | -
Biotin ABC transporter | H2O [cytosol] + ATP [cytosol] + BIOT [extracellular] -> ADP [cytosol] + Phosphate [cytosol] + H+ [cytosol] + BIOT [cytosol] | several | - | 1590_._345_._peg_._2475 | -
ABC-type manganese permease complex | H2O [cytosol] + ATP [cytosol] + Mn2+ [extracellular] -> ADP [cytosol] + Phosphate [cytosol] + Mn2+ [cytosol] + H+ [cytosol] | several | 3.6.3.35, 3.A.1.15.-, 7.2.2.c | 1590_._345_._peg_._1810 and 1590_._345_._peg_._1811 and 1590_._345_._peg_._1812 | -
O2 transport via diffusion | O2 [extracellular] <-> O2 [cytosol] | several | - | - | -
Dipeptide transport via ABC system (gly-glu) | H2O [cytosol] + ATP [cytosol] + gly-glu-L [extracellular] -> ADP [cytosol] + Phosphate [cytosol] + H+ [cytosol] + gly-glu-L [cytosol] | several | - | 1590_._345_._peg_._771 or 1590_._345_._peg_._769 or 1590_._345_._peg_._770 or (1590_._345_._peg_._1543 or 1590_._345_._peg_._2359 or 1590_._345_._peg_._2360 or 1590_._345_._peg_._2919 or 1590_._345_._peg_._2939 or 1590_._345_._peg_._3001 or 1590_._345_._peg_._767) | -
oligopeptide-transporting ATPase | H2O [cytosol] + ATP [cytosol] + Ala-Gln [extracellular] -> ADP [cytosol] + Phosphate [cytosol] + H+ [cytosol] + Ala-Gln [cytosol] | several | 3.6.3.23, 3.A.1.5.- | 1590_._345_._peg_._771 or 1590_._345_._peg_._769 or 1590_._345_._peg_._770 or (1590_._345_._peg_._1543 or 1590_._345_._peg_._2359 or 1590_._345_._peg_._2360 or 1590_._345_._peg_._2919 or 1590_._345_._peg_._2939 or 1590_._345_._peg_._3001 or 1590_._345_._peg_._767) | -
Uracil permease | H+ [extracellular] + Uracil [extracellular] <-> H+ [cytosol] + Uracil [cytosol] | several | 2.A.40.-.- | 1590_._345_._peg_._2573 or 1590_._345_._peg_._1189 | -
ATP phosphohydrolase (polar-amino-acid-importing) | H2O [cytosol] + ATP [cytosol] + L-Glutamine [extracellular] -> ADP [cytosol] + Phosphate [cytosol] + L-Glutamine [cytosol] + H+ [cytosol] | several | 3.6.3.21, 7.4.2.1 | 1590_._345_._peg_._1626 | -
Dipeptide transport via ABC system (met-ala) | H2O [cytosol] + ATP [cytosol] + met-L-ala-L [extracellular] -> ADP [cytosol] + Phosphate [cytosol] + H+ [cytosol] + met-L-ala-L [cytosol] | several | 3.A.1.5.- | 1590_._345_._peg_._771 or 1590_._345_._peg_._769 or 1590_._345_._peg_._770 or (1590_._345_._peg_._1543 or 1590_._345_._peg_._2359 or 1590_._345_._peg_._2360 or 1590_._345_._peg_._2919 or 1590_._345_._peg_._2939 or 1590_._345_._peg_._3001 or 1590_._345_._peg_._767) | -
Dipeptide transport via ABC system (gly-asn) | H2O [cytosol] + ATP [cytosol] + gly-asn-L [extracellular] -> ADP [cytosol] + Phosphate [cytosol] + H+ [cytosol] + gly-asn-L [cytosol] | several | 3.A.1.5.- | 1590_._345_._peg_._771 or 1590_._345_._peg_._769 or 1590_._345_._peg_._770 or (1590_._345_._peg_._1543 or 1590_._345_._peg_._2359 or 1590_._345_._peg_._2360 or 1590_._345_._peg_._2919 or 1590_._345_._peg_._2939 or 1590_._345_._peg_._3001 or 1590_._345_._peg_._767) | -
Potassium uptake | K+ [extracellular] <-> K+ [cytosol] | several | 1.A.1.-.- | 1590_._345_._peg_._1090 | -
oligopeptide-transporting ATPase | H2O [cytosol] + ATP [cytosol] + Ala-His [extracellular] -> ADP [cytosol] + Phosphate [cytosol] + H+ [cytosol] + Ala-His [cytosol] | several | 3.6.3.23, 3.A.1.5.- | 1590_._345_._peg_._771 or 1590_._345_._peg_._769 or 1590_._345_._peg_._770 or (1590_._345_._peg_._1543 or 1590_._345_._peg_._2359 or 1590_._345_._peg_._2360 or 1590_._345_._peg_._2919 or 1590_._345_._peg_._2939 or 1590_._345_._peg_._3001 or 1590_._345_._peg_._767) | -
thiamine transport via ABC system | H2O [cytosol] + ATP [cytosol] + Thiamin [extracellular] -> ADP [cytosol] + Phosphate [cytosol] + H+ [cytosol] + Thiamin [cytosol] | several | 7.6.2.p | 1590_._345_._peg_._2375 and 1590_._345_._peg_._2376 | -
CO2 transporter via diffusion | CO2 [extracellular] <-> CO2 [cytosol] | several | - | - | -
calcium transport in/out via proton antiporter | Ca2+ [extracellular] + H+ [cytosol] -> Ca2+ [cytosol] + H+ [extracellular] | several | 2.A.19.-.- | - | -
Branched chain amino acid:H+ symporter (Isoleucine) | H+ [extracellular] + L-Isoleucine [extracellular] -> H+ [cytosol] + L-Isoleucine [cytosol] | several | - | - | -
NMN permease | Nicotinamide ribonucleotide [extracellular] -> Nicotinamide ribonucleotide [cytosol] | several | - | - | -
ATP-dependent permease AUS1 | Lanosterol [extracellular] -> Lanosterol [cytosol] | several | - | - | -
L-valine transport in via proton symport | H+ [extracellular] + L-Valine [extracellular] -> H+ [cytosol] + L-Valine [cytosol] | several | - | - | -
Heme transport via ABC system | H2O [cytosol] + ATP [cytosol] + Heme [extracellular] -> ADP [cytosol] + Phosphate [cytosol] + Heme [cytosol] + H+ [cytosol] | several | - | - | -
Menaquinone transport | Menaquinone 7 [extracellular] -> Menaquinone 7 [cytosol] | several | - | - | -
folate transport via proton simport | H+ [extracellular] + Folate [extracellular] -> H+ [cytosol] + Folate [cytosol] | several | - | - | -
sulfate transport in via proton symport | Sulfate [extracellular] + H+ [extracellular] -> Sulfate [cytosol] + H+ [cytosol] | several | 2.A.53.-.- | - | -
chlorideion transport out via diffusion | Cl- [extracellular] -> Cl- [cytosol] | several | - | - | -
Pantothenate sodium symporter | PAN [extracellular] + Na+ [extracellular] -> PAN [cytosol] + Na+ [cytosol] | several | - | - | -
Octadecanoate transport via proton symport | H+ [extracellular] + ocdca [extracellular] -> H+ [cytosol] + ocdca [cytosol] | several | - | - | -
spermidine transport via ABC system | H2O [cytosol] + ATP [cytosol] + Spermidine [extracellular] -> ADP [cytosol] + Phosphate [cytosol] + H+ [cytosol] + Spermidine [cytosol] | several | 3.6.3.31 | - | -
Copper transport via ABC system | H2O [cytosol] + ATP [cytosol] + Cu2+ [extracellular] -> ADP [cytosol] + Phosphate [cytosol] + Cu2+ [cytosol] + H+ [cytosol] | several | - | 1590_._345_._peg_._1019 or 1590_._345_._peg_._2100 or 1590_._345_._peg_._2565 | -
Copper-transporting ATPase | H2O [cytosol] + ATP [cytosol] + Cu2+ [cytosol] -> ADP [cytosol] + Phosphate [cytosol] + Cu2+ [extracellular] + H+ [cytosol] | several | 3.6.3.-, 3.6.3.4, 3.A.3.-.- | 1590_._345_._peg_._1019 or 1590_._345_._peg_._2100 or 1590_._345_._peg_._2565 | -
Mg2+-importing ATPase | H2O [cytosol] + ATP [cytosol] + Mg [extracellular] -> ADP [cytosol] + Phosphate [cytosol] + H+ [cytosol] + Mg [cytosol] | several | 3.6.3.2, 7.2.2.m | - | -
magnesium transport in/out via permease (no H+) | Mg [cytosol] <-> Mg [extracellular] | several | 1.A.35.-.- | 1590_._345_._peg_._819 | -

Genes: 1590_._345_._peg_._1838, 1590_._345_._peg_._1171, 1590_._345_._peg_._2479, 1590_._345_._peg_._271, 1590_._345_._peg_._1172, 1590_._345_._peg_._2481, 1590_._345_._peg_._270, 1590_._345_._peg_._1019, 1590_._345_._peg_._2100, 1590_._345_._peg_._2565, 1590_._345_._peg_._1071, 1590_._345_._peg_._2545, 1590_._345_._peg_._333, 1590_._345_._peg_._771, 1590_._345_._peg_._769, 1590_._345_._peg_._770, 1590_._345_._peg_._1543, 1590_._345_._peg_._2359, 1590_._345_._peg_._2360, 1590_._345_._peg_._2919, 1590_._345_._peg_._2939, 1590_._345_._peg_._3001, 1590_._345_._peg_._767, 1590_._345_._peg_._1632, 1590_._345_._peg_._2171, 1590_._345_._peg_._2268, 1590_._345_._peg_._2679, 1590_._345_._peg_._2692, 1590_._345_._peg_._777, 1590_._345_._peg_._2683, 1590_._345_._peg_._576, 1590_._345_._peg_._906, 1590_._345_._peg_._905, 1590_._345_._peg_._1894, 1590_._345_._peg_._860, 1590_._345_._peg_._2388, 1590_._345_._peg_._2390, 1590_._345_._peg_._756, 1590_._345_._peg_._2491, 1590_._345_._peg_._43, 1590_._345_._peg_._2866, 1590_._345_._peg_._2876, 1590_._345_._peg_._2879, 1590_._345_._peg_._2880, 1590_._345_._peg_._2877, 1590_._345_._peg_._2878, 1590_._345_._peg_._1839, 1590_._345_._peg_._143, 1590_._345_._peg_._3073, 1590_._345_._peg_._2348, 1590_._345_._peg_._640, 1590_._345_._peg_._850, 1590_._345_._peg_._851, 1590_._345_._peg_._3091, 1590_._345_._peg_._1715, 1590_._345_._peg_._2470, 1590_._345_._peg_._2144, 1590_._345_._peg_._1272, 1590_._345_._peg_._2026, 1590_._345_._peg_._2506, 1590_._345_._peg_._2507, 1590_._345_._peg_._1406, 1590_._345_._peg_._2573, 1590_._345_._peg_._395, 1590_._345_._peg_._2890, 1590_._345_._peg_._2892, 1590_._345_._peg_._1815, 1590_._345_._peg_._2969, 1590_._345_._peg_._2723, 1590_._345_._peg_._2721, 1590_._345_._peg_._2726, 1590_._345_._peg_._2727, 1590_._345_._peg_._2722, 1590_._345_._peg_._336, 1590_._345_._peg_._1740, 1590_._345_._peg_._1901, 1590_._345_._peg_._2530, 1590_._345_._peg_._1328, 1590_._345_._peg_._1379, 1590_._345_._peg_._1572, 1590_._345_._peg_._1648, 1590_._345_._peg_._1032, 1590_._345_._peg_._2046, 1590_._345_._peg_._2416, 1590_._345_._peg_._819, 1590_._345_._peg_._1804, 1590_._345_._peg_._2409, 1590_._345_._peg_._2410, 1590_._345_._peg_._658, 1590_._345_._peg_._2896, 1590_._345_._peg_._1408, 1590_._345_._peg_._1602, 1590_._345_._peg_._2475, 1590_._345_._peg_._1810, 1590_._345_._peg_._1811, 1590_._345_._peg_._1812, 1590_._345_._peg_._1189, 1590_._345_._peg_._1626, 1590_._345_._peg_._1090, 1590_._345_._peg_._2375, 1590_._345_._peg_._2376, 1590_._345_._peg_._1469, 1590_._345_._peg_._2267, 1590_._345_._peg_._1862, 1590_._345_._peg_._2061, 1590_._345_._peg_._2269, 1590_._345_._peg_._2426, 1590_._345_._peg_._2673, 1590_._345_._peg_._3048, 1590_._345_._peg_._3051, 1590_._345_._peg_._1470, 1590_._345_._peg_._2060